Model Exported from COBRA Toolbox (emilpaulitz/PCM): fatty acid synthesis
Organism: an organism or community that the file does not name
66 reactions and 22 genes.

reaction | equation | compartment | EC | gene rule | PMID
ACoAC_h_EXP_1: A-CoA carboxylase | Adenosine 5-triphosphate + [FA0705] CoA 2:0 [Acetyl coenzyme A] + Bicarbonate + 0.659819 prot_G00603 + 0.209192 prot_G01424 + 0.449197 prot_G01426 + 0.513437 prot_P56765 -> Adenosine 5-diphosphate + Orthophosphate + H+, proton + [FA0705] CoA 3:1;O2 [Malonyl-Coenzyme A] | chloroplast | 6.4.1.2 | ATYo_0_2G36520 and ATYo_0_5G23180 and ATYo_0_5G35890 and AtCg00500 | -
ENR_NADH_h1: enoyl-(acyl carrier protein) reductase | [FA0706] 4:1(2E)-acp [But-2-enoyl-(acyl-carrier-protein)] + NADH + H+, proton + 0.104131 prot_G00496 -> [FA0706] 4:0-acp [Butyryl-(acyl-carrier-protein)] + NAD+ | chloroplast | 1.3.1.9 | ATYo_0_2G13670 | -
KASI_h1: ketoacyl-(ACP) synthase I | [FA0706] 4:0-acp [Butyryl-(acyl-carrier-protein)] + H+, proton + Malonyl-acyl-carrier-protein + 0.021103 prot_G01403 -> holo-[acyl-carrier-protein] + CO2, carbon dioxide + [FA0706] 6:1;O-acp [3-Oxohexanoyl-(acyl-carrier-protein)] | chloroplast | 2.3.1.41 | ATYo_0_5G45410 | -
R01626: malonyl-CoA:[acyl-carrier-protein] S-malonyltransferase | [FA0705] CoA 3:1;O2 [Malonyl-Coenzyme A] + holo-[acyl-carrier-protein] + 0.00561551 prot_G00517 -> Malonyl-acyl-carrier-protein + CoA | chloroplast | 2.3.1.39, 2.3.1.85, 2.3.1.86, 2.3.1.- | ATYo_0_2G28970 | -
KASIII_h: ketoacyl-(ACP) synthase III | [FA0705] CoA 2:0 [Acetyl coenzyme A] + H+, proton + Malonyl-acyl-carrier-protein + 0.352847 prot_G00286 -> [FA0706] 4:0-acp [Acetoacetyl-(acyl-carrier-protein)] + CO2, carbon dioxide + CoA | chloroplast | 2.3.1.180 | ATYo_0_1G55670 | -
KAR_h1: 3-oxoacyl-(acyl-carrier-protein) reductase | [FA0706] 4:0-acp [Acetoacetyl-(acyl-carrier-protein)] + NADPH + H+, proton + 0.0223866 prot_G00205 -> NADP+ + [FA0706] 4:0;3OH-acp [(3R)-3-Hydroxybutanoyl-(acyl-carrier-protein)] | chloroplast | 1.1.1.100 | ATYo_0_1G32840 | -
HAD_h1_EXP_1: 3-hydroxyacyl-(acyl-carrier-protein) dehydratase | [FA0706] 4:0;3OH-acp [(3R)-3-Hydroxybutanoyl-(acyl-carrier-protein)] + 0.922723 prot_G00512 -> [FA0706] 4:1(2E)-acp [But-2-enoyl-(acyl-carrier-protein)] + H2O, water | chloroplast | 4.2.1.59 | ATYo_0_2G21780 | -
FAT_h1_EXP_1: acyl-ACP Thioesterase | H2O, water + [FA0706] 16:0-acp [Hexadecanoyl-[acyl-carrier-protein]] + 1.74931 prot_G00293 -> H+, proton + holo-[acyl-carrier-protein] + [FA0101] FA 16:0 | chloroplast | 3.1.2.14 | ATYo_0_1G17480 | -
ENR_NADH_h2: enoyl-(acyl carrier protein) reductase | NADH + H+, proton + [FA0706] 6:1(2E)-acp [trans-Hex-2-enoyl-(acyl-carrier-protein)] + 0.104131 prot_G00496 -> [FA0706] 6:0-acp [Hexanoyl-(acyl-carrier-protein)] + NAD+ | chloroplast | 1.3.1.9 | ATYo_0_2G13670 | -
KASI_h2: ketoacyl-(ACP) synthase I | H+, proton + Malonyl-acyl-carrier-protein + [FA0706] 6:0-acp [Hexanoyl-(acyl-carrier-protein)] + 0.021103 prot_G01403 -> holo-[acyl-carrier-protein] + CO2, carbon dioxide + [FA0706] 8:1;O-acp [3-Oxooctanoyl-(acyl-carrier-protein)] | chloroplast | 2.3.1.41 | ATYo_0_5G45410 | -
R04014_REV_EXP_1: dodecanoyl-[acyl-carrier-protein] hydrolase (reversible) | H+, proton + holo-[acyl-carrier-protein] + Dodecanoic acid + 146.683 prot_Q42561 -> H2O, water + [FA0706] 12:0-acp [Lauroyl-(acyl-carrier-protein)] | chloroplast | 3.1.2.21 | At3g25110 | -
FAT_h1_EXP_2: acyl-ACP Thioesterase | H2O, water + [FA0706] 16:0-acp [Hexadecanoyl-[acyl-carrier-protein]] + 1.56396 prot_G00806 -> H+, proton + holo-[acyl-carrier-protein] + [FA0101] FA 16:0 | chloroplast | 3.1.2.14 | ATYo_0_3G34150 | -
ENR_NADH_h3: enoyl-(acyl carrier protein) reductase | NADH + H+, proton + [FA0706] 8:1(2E)-acp [trans-Oct-2-enoyl-(acyl-carrier-protein)] + 0.104131 prot_G00496 -> [FA0706] 8:0-acp [Octanoyl-(acyl-carrier-protein)] + NAD+ | chloroplast | 1.3.1.9 | ATYo_0_2G13670 | -
KASI_h3: ketoacyl-(ACP) synthase I | H+, proton + Malonyl-acyl-carrier-protein + [FA0706] 8:0-acp [Octanoyl-(acyl-carrier-protein)] + 0.021103 prot_G01403 -> holo-[acyl-carrier-protein] + CO2, carbon dioxide + [FA0706] 10:1;O-acp [3-Oxodecanoyl-(acyl-carrier-protein)] | chloroplast | 2.3.1.41 | ATYo_0_5G45410 | -
R04014_REV_EXP_2: dodecanoyl-[acyl-carrier-protein] hydrolase (reversible) | H+, proton + holo-[acyl-carrier-protein] + Dodecanoic acid + 3.57146 prot_Q9SV64 -> H2O, water + [FA0706] 12:0-acp [Lauroyl-(acyl-carrier-protein)] | chloroplast | 3.1.2.21 | At4g13050 | -
FAT_h2_EXP_1: acyl-ACP Thioesterase | H2O, water + [FA0706] 18:0-acp [Stearoyl-(acyl-carrier-protein)] + 1.74931 prot_G00293 -> H+, proton + holo-[acyl-carrier-protein] + [FA0101] FA 18:0 | chloroplast | 3.1.2.14 | ATYo_0_1G17480 | -
ENR_NADH_h4: enoyl-(acyl carrier protein) reductase | NADH + H+, proton + [FA0706] 10:1(2E)-acp [10:1(2E)-acp [trans-Dec-2-enoyl-(acyl-carrier-protein)]] + 0.104131 prot_G00496 -> [FA0706] 10:0-acp [Decanoyl-(acyl-carrier-protein)] + NAD+ | chloroplast | 1.3.1.9 | ATYo_0_2G13670 | -
KASI_h4: ketoacyl-(ACP) synthase I | H+, proton + Malonyl-acyl-carrier-protein + [FA0706] 10:0-acp [Decanoyl-(acyl-carrier-protein)] + 0.021103 prot_G01403 -> holo-[acyl-carrier-protein] + CO2, carbon dioxide + [FA0706] 12:1;O-acp [3-Oxododecanoyl-(acyl-carrier-protein)] | chloroplast | 2.3.1.41 | ATYo_0_5G45410 | -
R08157_REV: octanoyl-[acyl-carrier protein] hydrolase (reversible) | holo-[acyl-carrier-protein] + Octanoic acid + 0.447846 prot_standard -> H2O, water + [FA0706] 8:0-acp [Octanoyl-(acyl-carrier-protein)] | chloroplast | 3.1.2.21 | - | -
FAT_h2_EXP_2: acyl-ACP Thioesterase | H2O, water + [FA0706] 18:0-acp [Stearoyl-(acyl-carrier-protein)] + 1.56396 prot_G00806 -> H+, proton + holo-[acyl-carrier-protein] + [FA0101] FA 18:0 | chloroplast | 3.1.2.14 | ATYo_0_3G34150 | -
ENR_NADH_h5: enoyl-(acyl carrier protein) reductase | NADH + H+, proton + [FA0706] 12:1(2E)-acp [trans-Dodec-2-enoyl-(acyl-carrier-protein)] + 0.104131 prot_G00496 -> [FA0706] 12:0-acp [Lauroyl-(acyl-carrier-protein)] + NAD+ | chloroplast | 1.3.1.9 | ATYo_0_2G13670 | -
KASI_h5: ketoacyl-(ACP) synthase I | H+, proton + Malonyl-acyl-carrier-protein + [FA0706] 12:0-acp [Lauroyl-(acyl-carrier-protein)] + 0.021103 prot_G01403 -> holo-[acyl-carrier-protein] + CO2, carbon dioxide + [FA0706] 14:1;O-acp [3-Oxotetradecanoyl-(acyl-carrier-protein)] | chloroplast | 2.3.1.41 | ATYo_0_5G45410 | -
R08158_REV: decanoyl-[acyl-carrier protein] hydrolase (reversible) | H+, proton + holo-[acyl-carrier-protein] + Decanoic acid + 0.447846 prot_standard -> H2O, water + [FA0706] 10:0-acp [Decanoyl-(acyl-carrier-protein)] | chloroplast | 3.1.2.21 | - | -
FAT_h3_EXP_1: acyl-ACP Thioesterase | H2O, water + [FA0706] 18:1(9Z)-acp [Oleoyl-(acyl-carrier-protein)] + 1.74931 prot_G00293 -> H+, proton + holo-[acyl-carrier-protein] + [FA0101] FA 18:1(9Z) | chloroplast | 3.1.2.14 | ATYo_0_1G17480 | -
ENR_NADH_h6: enoyl-(acyl carrier protein) reductase | NADH + H+, proton + [FA0706] 14:1(2E)-acp [trans-Tetradec-2-enoyl-(acyl-carrier-protein)] + 0.104131 prot_G00496 -> [FA0706] 14:0-acp [Tetradecanoyl-(acyl-carrier-protein)] + NAD+ | chloroplast | 1.3.1.9 | ATYo_0_2G13670 | -
KASI_h6: ketoacyl-(ACP) synthase I | H+, proton + Malonyl-acyl-carrier-protein + [FA0706] 14:0-acp [Tetradecanoyl-(acyl-carrier-protein)] + 0.021103 prot_G01403 -> holo-[acyl-carrier-protein] + CO2, carbon dioxide + [FA0706] 16:1;O-acp [3-Oxohexadecanoyl-(acyl-carrier-protein)] | chloroplast | 2.3.1.41 | ATYo_0_5G45410 | -
KAR_h7: 3-oxoacyl-(acyl-carrier-protein) reductase | NADPH + H+, proton + [FA0706] 16:1;O-acp [3-Oxohexadecanoyl-(acyl-carrier-protein)] + 0.0223866 prot_G00205 -> NADP+ + [FA0706] 16:0;O-acp [(3R)-3-Hydroxypalmitoyl-(acyl-carrier-protein)] | chloroplast | 1.1.1.100 | ATYo_0_1G32840 | -
HAD_h7_EXP_1: 3-hydroxyacyl-(acyl-carrier-protein) dehydratase | [FA0706] 16:0;O-acp [(3R)-3-Hydroxypalmitoyl-(acyl-carrier-protein)] + 0.922723 prot_G00512 -> H2O, water + [FA0706] 16:1(2E)-acp [trans-Hexadec-2-enoyl-(acyl-carrier-protein)] | chloroplast | 4.2.1.59 | ATYo_0_2G21780 | -
FAT_h3_EXP_2: acyl-ACP Thioesterase | H2O, water + [FA0706] 18:1(9Z)-acp [Oleoyl-(acyl-carrier-protein)] + 1.56396 prot_G00806 -> H+, proton + holo-[acyl-carrier-protein] + [FA0101] FA 18:1(9Z) | chloroplast | 3.1.2.14 | ATYo_0_3G34150 | -
ENR_NADH_h7: enoyl-(acyl carrier protein) reductase | NADH + H+, proton + [FA0706] 16:1(2E)-acp [trans-Hexadec-2-enoyl-(acyl-carrier-protein)] + 0.104131 prot_G00496 -> [FA0706] 16:0-acp [Hexadecanoyl-[acyl-carrier-protein]] + NAD+ | chloroplast | 1.3.1.9 | ATYo_0_2G13670 | -
KASII_h: ketoacyl-(ACP) synthase II | H+, proton + Malonyl-acyl-carrier-protein + [FA0706] 16:0-acp [Hexadecanoyl-[acyl-carrier-protein]] + 0.447846 prot_standard -> holo-[acyl-carrier-protein] + CO2, carbon dioxide + [FA0706] 18:1;O-acp [3-Oxostearoyl-(acyl-carrier-protein)] | chloroplast | 2.3.1.179 | - | -
KAR_h8: 3-oxoacyl-(acyl-carrier-protein) reductase | NADPH + H+, proton + [FA0706] 18:1;O-acp [3-Oxostearoyl-(acyl-carrier-protein)] + 0.0223866 prot_G00205 -> NADP+ + [FA0706] 18:0;O-acp [(R)-3-Hydroxyoctadecanoyl-(acyl-carrier-protein)] | chloroplast | 1.1.1.100 | ATYo_0_1G32840 | -
HAD_h8_EXP_1: 3-hydroxyacyl-(acyl-carrier-protein) dehydratase | [FA0706] 18:0;O-acp [(R)-3-Hydroxyoctadecanoyl-(acyl-carrier-protein)] + 0.922723 prot_G00512 -> H2O, water + [FA0706] 18:1(2E)-acp [trans-Octadec-2-enoyl-(acyl-carrier-protein)] | chloroplast | 4.2.1.59 | ATYo_0_2G21780 | -
R04014_EXP_1: dodecanoyl-[acyl-carrier-protein] hydrolase | H2O, water + [FA0706] 12:0-acp [Lauroyl-(acyl-carrier-protein)] + 0.00288514 prot_Q42561 -> H+, proton + holo-[acyl-carrier-protein] + Dodecanoic acid | chloroplast | 3.1.2.21 | At3g25110 | -
ENR_NADH_h8: enoyl-(acyl carrier protein) reductase | NADH + H+, proton + [FA0706] 18:1(2E)-acp [trans-Octadec-2-enoyl-(acyl-carrier-protein)] + 0.104131 prot_G00496 -> [FA0706] 18:0-acp [Stearoyl-(acyl-carrier-protein)] + NAD+ | chloroplast | 1.3.1.9 | ATYo_0_2G13670 | -
SAD_h_EXP_1: stearoyl-(acyl-carrier-protein) 9-desaturase | O2, oxygen + 2 H+, proton + 2 Reduced ferredoxin + [FA0706] 18:0-acp [Stearoyl-(acyl-carrier-protein)] + 12.5921 prot_G00381 -> 2 H2O, water + 2 Oxidized ferredoxin + [FA0706] 18:1(9Z)-acp [Oleoyl-(acyl-carrier-protein)] | chloroplast | 1.14.19.2 | ATYo_0_1G42540 | -
R04014_EXP_2: dodecanoyl-[acyl-carrier-protein] hydrolase | H2O, water + [FA0706] 12:0-acp [Lauroyl-(acyl-carrier-protein)] + 0.00298494 prot_Q9SV64 -> H+, proton + holo-[acyl-carrier-protein] + Dodecanoic acid | chloroplast | 3.1.2.21 | At4g13050 | -
KAR_h2: 3-oxoacyl-(acyl-carrier-protein) reductase | NADPH + H+, proton + [FA0706] 6:1;O-acp [3-Oxohexanoyl-(acyl-carrier-protein)] + 0.0223866 prot_G00205 -> NADP+ + [FA0706] 6:0;O-acp [(R)-3-Hydroxyhexanoyl-(acyl-carrier-protein)] | chloroplast | 1.1.1.100 | ATYo_0_1G32840 | -
HAD_h2_EXP_1: 3-hydroxyacyl-(acyl-carrier-protein) dehydratase | [FA0706] 6:0;O-acp [(R)-3-Hydroxyhexanoyl-(acyl-carrier-protein)] + 0.922723 prot_G00512 -> H2O, water + [FA0706] 6:1(2E)-acp [trans-Hex-2-enoyl-(acyl-carrier-protein)] | chloroplast | 4.2.1.59 | ATYo_0_2G21780 | -
R08157: octanoyl-[acyl-carrier protein] hydrolase | H2O, water + [FA0706] 8:0-acp [Octanoyl-(acyl-carrier-protein)] + 0.447846 prot_standard -> holo-[acyl-carrier-protein] + Octanoic acid | chloroplast | 3.1.2.21 | - | -
R08158: decanoyl-[acyl-carrier protein] hydrolase | H2O, water + [FA0706] 10:0-acp [Decanoyl-(acyl-carrier-protein)] + 0.447846 prot_standard -> H+, proton + holo-[acyl-carrier-protein] + Decanoic acid | chloroplast | 3.1.2.21 | - | -
KAR_h3: 3-oxoacyl-(acyl-carrier-protein) reductase | NADPH + H+, proton + [FA0706] 8:1;O-acp [3-Oxooctanoyl-(acyl-carrier-protein)] + 0.0223866 prot_G00205 -> NADP+ + [FA0706] 8:1;O-acp [(3R)-3-Hydroxyoctanoyl-(acyl-carrier-protein)] | chloroplast | 1.1.1.100 | ATYo_0_1G32840 | -
HAD_h3_EXP_1: 3-hydroxyacyl-(acyl-carrier-protein) dehydratase | [FA0706] 8:1;O-acp [(3R)-3-Hydroxyoctanoyl-(acyl-carrier-protein)] + 0.922723 prot_G00512 -> H2O, water + [FA0706] 8:1(2E)-acp [trans-Oct-2-enoyl-(acyl-carrier-protein)] | chloroplast | 4.2.1.59 | ATYo_0_2G21780 | -
R08159_EXP_1: tetradecanoyl-[acyl-carrier protein] hydrolase | H2O, water + [FA0706] 14:0-acp [Tetradecanoyl-(acyl-carrier-protein)] + 1.8649 prot_Q42561 -> holo-[acyl-carrier-protein] + Tetradecanoic acid | chloroplast | 3.1.2.14 | At3g25110 | -
R08159_EXP_2: tetradecanoyl-[acyl-carrier protein] hydrolase | H2O, water + [FA0706] 14:0-acp [Tetradecanoyl-(acyl-carrier-protein)] + 1.92941 prot_Q9SV64 -> holo-[acyl-carrier-protein] + Tetradecanoic acid | chloroplast | 3.1.2.14 | At4g13050 | -
HAD_h3_EXP_2: 3-hydroxyacyl-(acyl-carrier-protein) dehydratase | [FA0706] 8:1;O-acp [(3R)-3-Hydroxyoctanoyl-(acyl-carrier-protein)] + 0.918124 prot_G01331 -> H2O, water + [FA0706] 8:1(2E)-acp [trans-Oct-2-enoyl-(acyl-carrier-protein)] | chloroplast | 4.2.1.59 | ATYo_0_5G18390 | -
KAR_h4: 3-oxoacyl-(acyl-carrier-protein) reductase | NADPH + H+, proton + [FA0706] 10:1;O-acp [3-Oxodecanoyl-(acyl-carrier-protein)] + 0.0223866 prot_G00205 -> NADP+ + [FA0706] 10:0;O-acp [(R)-3-Hydroxydecanoyl-(acyl-carrier-protein)] | chloroplast | 1.1.1.100 | ATYo_0_1G32840 | -
HAD_h4_EXP_1: 3-hydroxyacyl-(acyl-carrier-protein) dehydratase | [FA0706] 10:0;O-acp [(R)-3-Hydroxydecanoyl-(acyl-carrier-protein)] + 0.922723 prot_G00512 -> H2O, water + [FA0706] 10:1(2E)-acp [10:1(2E)-acp [trans-Dec-2-enoyl-(acyl-carrier-protein)]] | chloroplast | 4.2.1.59 | ATYo_0_2G21780 | -
HAD_h4_EXP_2: 3-hydroxyacyl-(acyl-carrier-protein) dehydratase | [FA0706] 10:0;O-acp [(R)-3-Hydroxydecanoyl-(acyl-carrier-protein)] + 0.918124 prot_G01331 -> H2O, water + [FA0706] 10:1(2E)-acp [10:1(2E)-acp [trans-Dec-2-enoyl-(acyl-carrier-protein)]] | chloroplast | 4.2.1.59 | ATYo_0_5G18390 | -
KAR_h5: 3-oxoacyl-(acyl-carrier-protein) reductase | NADPH + H+, proton + [FA0706] 12:1;O-acp [3-Oxododecanoyl-(acyl-carrier-protein)] + 0.0223866 prot_G00205 -> NADP+ + [FA0706] 12:0;O-acp [(R)-3-Hydroxydodecanoyl-(acyl-carrier-protein)] | chloroplast | 1.1.1.100 | ATYo_0_1G32840 | -
HAD_h5_EXP_1: 3-hydroxyacyl-(acyl-carrier-protein) dehydratase | [FA0706] 12:0;O-acp [(R)-3-Hydroxydodecanoyl-(acyl-carrier-protein)] + 0.922723 prot_G00512 -> H2O, water + [FA0706] 12:1(2E)-acp [trans-Dodec-2-enoyl-(acyl-carrier-protein)] | chloroplast | 4.2.1.59 | ATYo_0_2G21780 | -
HAD_h5_EXP_2: 3-hydroxyacyl-(acyl-carrier-protein) dehydratase | [FA0706] 12:0;O-acp [(R)-3-Hydroxydodecanoyl-(acyl-carrier-protein)] + 0.918124 prot_G01331 -> H2O, water + [FA0706] 12:1(2E)-acp [trans-Dodec-2-enoyl-(acyl-carrier-protein)] | chloroplast | 4.2.1.59 | ATYo_0_5G18390 | -
KAR_h6: 3-oxoacyl-(acyl-carrier-protein) reductase | NADPH + H+, proton + [FA0706] 14:1;O-acp [3-Oxotetradecanoyl-(acyl-carrier-protein)] + 0.0223866 prot_G00205 -> NADP+ + [FA0706] 14:0;O-acp [(3R)-3-Hydroxytetradecanoyl-(acyl-carrier-protein)] | chloroplast | 1.1.1.100 | ATYo_0_1G32840 | -
HAD_h6_EXP_1: 3-hydroxyacyl-(acyl-carrier-protein) dehydratase | [FA0706] 14:0;O-acp [(3R)-3-Hydroxytetradecanoyl-(acyl-carrier-protein)] + 0.922723 prot_G00512 -> H2O, water + [FA0706] 14:1(2E)-acp [trans-Tetradec-2-enoyl-(acyl-carrier-protein)] | chloroplast | 4.2.1.59 | ATYo_0_2G21780 | -
HAD_h6_EXP_2: 3-hydroxyacyl-(acyl-carrier-protein) dehydratase | [FA0706] 14:0;O-acp [(3R)-3-Hydroxytetradecanoyl-(acyl-carrier-protein)] + 0.918124 prot_G01331 -> H2O, water + [FA0706] 14:1(2E)-acp [trans-Tetradec-2-enoyl-(acyl-carrier-protein)] | chloroplast | 4.2.1.59 | ATYo_0_5G18390 | -
SAD_h_EXP_2: stearoyl-(acyl-carrier-protein) 9-desaturase | O2, oxygen + 2 H+, proton + 2 Reduced ferredoxin + [FA0706] 18:0-acp [Stearoyl-(acyl-carrier-protein)] + 13.0661 prot_G00424 -> 2 H2O, water + 2 Oxidized ferredoxin + [FA0706] 18:1(9Z)-acp [Oleoyl-(acyl-carrier-protein)] | chloroplast | 1.14.19.2 | ATYo_0_2G42130 | -
SAD_h_EXP_3: stearoyl-(acyl-carrier-protein) 9-desaturase | O2, oxygen + 2 H+, proton + 2 Reduced ferredoxin + [FA0706] 18:0-acp [Stearoyl-(acyl-carrier-protein)] + 13.5112 prot_G00667 -> 2 H2O, water + 2 Oxidized ferredoxin + [FA0706] 18:1(9Z)-acp [Oleoyl-(acyl-carrier-protein)] | chloroplast | 1.14.19.2 | ATYo_0_3G11670 | -
SAD_h_EXP_4: stearoyl-(acyl-carrier-protein) 9-desaturase | O2, oxygen + 2 H+, proton + 2 Reduced ferredoxin + [FA0706] 18:0-acp [Stearoyl-(acyl-carrier-protein)] + 12.9672 prot_G00765 -> 2 H2O, water + 2 Oxidized ferredoxin + [FA0706] 18:1(9Z)-acp [Oleoyl-(acyl-carrier-protein)] | chloroplast | 1.14.19.2 | ATYo_0_3G11690 | -
SAD_h_EXP_5: stearoyl-(acyl-carrier-protein) 9-desaturase | O2, oxygen + 2 H+, proton + 2 Reduced ferredoxin + [FA0706] 18:0-acp [Stearoyl-(acyl-carrier-protein)] + 13.1263 prot_G01206 -> 2 H2O, water + 2 Oxidized ferredoxin + [FA0706] 18:1(9Z)-acp [Oleoyl-(acyl-carrier-protein)] | chloroplast | 1.14.19.2 | ATYo_0_5G23880 | -
SAD_h_EXP_6: stearoyl-(acyl-carrier-protein) 9-desaturase | O2, oxygen + 2 H+, proton + 2 Reduced ferredoxin + [FA0706] 18:0-acp [Stearoyl-(acyl-carrier-protein)] + 12.9165 prot_G01326 -> 2 H2O, water + 2 Oxidized ferredoxin + [FA0706] 18:1(9Z)-acp [Oleoyl-(acyl-carrier-protein)] | chloroplast | 1.14.19.2 | ATYo_0_5G23890 | -
HAD_h2_EXP_2: 3-hydroxyacyl-(acyl-carrier-protein) dehydratase | [FA0706] 6:0;O-acp [(R)-3-Hydroxyhexanoyl-(acyl-carrier-protein)] + 0.918124 prot_G01331 -> H2O, water + [FA0706] 6:1(2E)-acp [trans-Hex-2-enoyl-(acyl-carrier-protein)] | chloroplast | 4.2.1.59 | ATYo_0_5G18390 | -
HAD_h8_EXP_2: 3-hydroxyacyl-(acyl-carrier-protein) dehydratase | [FA0706] 18:0;O-acp [(R)-3-Hydroxyoctadecanoyl-(acyl-carrier-protein)] + 0.918124 prot_G01331 -> H2O, water + [FA0706] 18:1(2E)-acp [trans-Octadec-2-enoyl-(acyl-carrier-protein)] | chloroplast | 4.2.1.59 | ATYo_0_5G18390 | -
HAD_h7_EXP_2: 3-hydroxyacyl-(acyl-carrier-protein) dehydratase | [FA0706] 16:0;O-acp [(3R)-3-Hydroxypalmitoyl-(acyl-carrier-protein)] + 0.918124 prot_G01331 -> H2O, water + [FA0706] 16:1(2E)-acp [trans-Hexadec-2-enoyl-(acyl-carrier-protein)] | chloroplast | 4.2.1.59 | ATYo_0_5G18390 | -
HAD_h1_EXP_2: 3-hydroxyacyl-(acyl-carrier-protein) dehydratase | [FA0706] 4:0;3OH-acp [(3R)-3-Hydroxybutanoyl-(acyl-carrier-protein)] + 0.918124 prot_G01331 -> [FA0706] 4:1(2E)-acp [But-2-enoyl-(acyl-carrier-protein)] + H2O, water | chloroplast | 4.2.1.59 | ATYo_0_5G18390 | -
R01626_REV: malonyl-CoA:[acyl-carrier-protein] S-malonyltransferase (reversible) | Malonyl-acyl-carrier-protein + CoA + 0.00561551 prot_G00517 -> [FA0705] CoA 3:1;O2 [Malonyl-Coenzyme A] + holo-[acyl-carrier-protein] | chloroplast | 2.3.1.39, 2.3.1.85, 2.3.1.86, 2.3.1.- | ATYo_0_2G28970 | -
ACoAC_h_EXP_2: A-CoA carboxylase | Adenosine 5-triphosphate + [FA0705] CoA 2:0 [Acetyl coenzyme A] + Bicarbonate + 0.659819 prot_G00603 + 0.449197 prot_G01426 + 0.241657 prot_G01446 + 0.513437 prot_P56765 -> Adenosine 5-diphosphate + Orthophosphate + H+, proton + [FA0705] CoA 3:1;O2 [Malonyl-Coenzyme A] | chloroplast | 6.4.1.2 | ATYo_0_2G36520 and ATYo_0_5G24040 and ATYo_0_5G35890 and AtCg00500 | -